Cardiolipin Biosynthesis CL(18:0/22:6(4Z,7Z,10Z,13Z,16Z,19Z)/20:5(5Z,8Z,11Z,14Z,17Z)/20:2(11Z,14Z)) (SMP0213758)

Organism: Homo sapiens
Category: Metabolite Pathway / Metabolic

Summary:
Cardiolipin (CL) is an important component of the inner mitochondrial membrane where it constitutes about 20% of the total lipid composition. It is essential for the optimal function of numerous enzymes that are involved in mitochondrial energy metabolism (Wikipedia). Cardiolipin biosynthesis occurs mainly in the mitochondria, but there also exists an alternative synthesis route for CDP-diacylglycerol that takes place in the endoplasmic reticulum. This second route may supplement this pathway. All membrane-localized enzymes are coloured dark green in the image. First, dihydroxyacetone phosphate (or glycerone phosphate) from glycolysis is used by the cytosolic enzyme glycerol-3-phosphate dehydrogenase [NAD(+)] to synthesize sn-glycerol 3-phosphate. Second, the mitochondrial outer membrane enzyme glycerol-3-phosphate acyltransferase esterifies an acyl-group to the sn-1 position of sn-glycerol 3-phosphate to form 1-acyl-sn-glycerol 3-phosphate (lysophosphatidic acid or LPA). Third, the enzyme 1-acyl-sn-glycerol-3-phosphate acyltransferase converts LPA into phosphatidic acid (PA or 1,2-diacyl-sn-glycerol 3-phosphate) by esterifying an acyl-group to the sn-2 position of the glycerol backbone. PA is then transferred to the inner mitochondrial membrane to continue cardiolipin synthesis. Fourth, magnesium-dependent phosphatidate cytidylyltransferase catalyzes the conversion of PA into CDP-diacylglycerol. Fifth, CDP-diacylglycerol--glycerol-3-phosphate 3-phosphatidyltransferase synthesizes phosphatidylglycerophosphate (PGP). Sixth, phosphatidylglycerophosphatase and protein-tyrosine phosphatase dephosphorylates PGP to form phosphatidylglycerol (PG). Last, cardiolipin synthase catalyzes the synthesis of cardiolipin by transferring a phosphatidyl group from a second CDP-diacylglycerol to PG. It requires a divalent metal cation cofactor.

Proteins:
Glycerol-3-phosphate dehydrogenase [NAD(+)], cytoplasmic (GPD1, P21695); 1-Acyl-sn-glycerol-3-phosphate acyltransferase epsilon (AGPAT5, Q9NUQ2); Phosphatidate cytidylyltransferase 2 (CDS2, O95674); CDP-diacylglycerol--glycerol-3-phosphate 3-phosphatidyltransferase, mitochondrial (PGS1, Q32NB8); Phosphatidylglycerophosphatase and protein-tyrosine phosphatase 1 (PTPMT1, Q8WUK0); Cardiolipin synthase (CRLS1, Q9UJA2); Glycerol-3-phosphate acyltransferase

Genes in the diagram:
GPAM

Metabolites:
CDP-DG(18:0/22:6(4Z,7Z,10Z,13Z,16Z,19Z)); Coenzyme A; Cytidine monophosphate; Cytidine triphosphate; Dihydroxyacetone phosphate; Docosahexaenoyl-CoA; Glycerol 3-phosphate; Heptadecanoyl-CoA; Hydrogen Ion; LysoPA(18:0/0:0); NAD; NADH; PA(18:0/22:6(4Z,7Z,10Z,13Z,16Z,19Z)); PG(16:0/16:0); PGP(18:0/22:6(4Z,7Z,10Z,13Z,16Z,19Z)); Phosphate; Pyrophosphate; Water

Reactions among these elements:
1. Dihydroxyacetone phosphate + NADH => Glycerol 3-phosphate + NAD; catalyst: Glycerol-3-phosphate dehydrogenase [NAD(+)], cytoplasmic (GPD1)
2. LysoPA(18:0/0:0) + Docosahexaenoyl-CoA => PA(18:0/22:6(4Z,7Z,10Z,13Z,16Z,19Z)) + Coenzyme A; catalyst: 1-Acyl-sn-glycerol-3-phosphate acyltransferase epsilon (AGPAT5)
3. Cytidine triphosphate + PA(18:0/22:6(4Z,7Z,10Z,13Z,16Z,19Z)) => Pyrophosphate + CDP-DG(18:0/22:6(4Z,7Z,10Z,13Z,16Z,19Z)); catalyst: Phosphatidate cytidylyltransferase 2 (CDS2)
4. CDP-DG(18:0/22:6(4Z,7Z,10Z,13Z,16Z,19Z)) + Glycerol 3-phosphate => PGP(18:0/22:6(4Z,7Z,10Z,13Z,16Z,19Z)) + Cytidine monophosphate; catalyst: CDP-diacylglycerol--glycerol-3-phosphate 3-phosphatidyltransferase, mitochondrial (PGS1)

References:
PMID 16678169, PMID 21173190, PMID 22409430, PMID 16460752, PMID 24549054, PMID 7772607, PMID 14702039, PMID 17974005